485.9947 (emmamglass/PATHGENN): Terpenoid backbone biosynthesis
Organism: Neisseria gonorrhoeae
11 reactions and 10 genes.
The model file names no subsystems; reactions are grouped by the subsystem or pathway that their identifiers have in BiGG, VMH, KEGG or MetaCyc, so a group may be only a fragment of its pathway.
Gene identifiers with a prefix, such as nmq:NMBM04240196_0708, appear to be sequence matches in KEGG and can belong to other species.

1. 2-C-methyl-D-erythritol 2,4-cyclodiphosphate synthase, EC 4.6.1.12
   2-C-methyl-D-erythritol2-4-cyclodiphosphate + CMP => 2-phospho-4--cytidine5-diphospho-2-C-methyl-D-erythritol  (cytosol)
   Genes: nmq:NMBM04240196_0708

2. Cdp-Me Kinase, EC 2.7.1.148
   4--cytidine5-diphospho-2-C-methyl-D-erythritol + ATP <=> ADP + H+ + 2-phospho-4--cytidine5-diphospho-2-C-methyl-D-erythritol  (cytosol)
   Genes: ngk:NGK_0610

3. 1-Deoxy-D-xylulose-5-phosphate isomeroreductase, EC 1.1.1.267
   2-C-methyl-D-erythritol4-phosphate + NADP <=> 1-deoxy-D-xylulose5-phosphate + NADPH + H+  (cytosol)
   Genes: ngk:NGK_2475

4. (E)-4-hydroxy-3-methylbut-2-en-1-yl-diphosphate:oxidized ferredoxin, EC 1.17.7.1
   2 H+ + 2-C-methyl-D-erythritol2-4-cyclodiphosphate + 2 Reducedferredoxin <=> 1-Hydroxy-2-methyl-2-butenyl 4-diphosphate + H2O + 2 Oxidizedferredoxin  (cytosol)
   Genes: ngo:NGO0594

5. (E)-4-hydroxy-3-methylbut-2-en-1-yl diphosphate reductase, EC 1.17.1.2
   NADH + H+ + 1-Hydroxy-2-methyl-2-butenyl 4-diphosphate => H2O + NAD + DMAPP  (cytosol)
   Genes: ngo:NGO0072 or sth:STH1670

6. Isopentenylpyrophosphate Isomerase, EC 5.3.3.2
   Isopentenyldiphosphate <=> DMAPP  (cytosol)
   Genes: dcb:C3Y92_08365

7. (2E,6E)-farnesyl diphosphate synthetase, EC 2.5.1.1
   Isopentenyldiphosphate + DMAPP => PPi + H+ + Geranyldiphosphate  (cytosol)
   Genes: ngk:NGK_2134

8. (2E,6E)-farnesyl diphosphate synthase, EC 2.5.1.10
   Geranyldiphosphate + Isopentenyldiphosphate => PPi + H+ + Farnesyldiphosphate  (cytosol)
   Genes: ngk:NGK_2134

9. (2E,6E)-Farnesyl-Diphosphate:Isopentenyl-Diphosphate Farnesyltranstransferase (Adding 5 Isopentenyl Units), EC 2.5.1.90
   Farnesyldiphosphate + 5 Isopentenyldiphosphate => Farnesylfarnesylgeraniol + 5 PPi + 5 H+  (cytosol)
   Genes: ngo:NGO1675

10. (E)-4-hydroxy-3-methylbut-2-en-1-yl diphosphate reductase, EC 1.17.1.2
   NADPH + H+ + 1-Hydroxy-2-methyl-2-butenyl 4-diphosphate => H2O + NADP + Isopentenyldiphosphate  (cytosol)
   Genes: ngo:NGO0072 or sth:STH1670

11. Di-Trans,Poly-Cis-Decaprenyl-Diphosphate:Isopentenyl-Diphosphate, EC 2.5.1.31
   trans,trans,cis-Geranylgeranyl diphosphate + 7 Isopentenyldiphosphate => Bactoprenyl diphosphate + 7 PPi + 7 H+  (cytosol)
   Genes: ngo:NGO1797